Organism: Mus musculus
Category: Metabolic
Propagated by homology from PW018155

Reactions among these elements:
1. Dihydroxyacetone phosphate + NADH => Glycerol 3-phosphate + NAD; catalyst: Glycerol-3-phosphate dehydrogenase [NAD(+)], cytoplasmic (Gpd1)
2. Pentadecanoyl-CoA + Glycerol 3-phosphate => Coenzyme A + LysoPA(15:0/0:0); catalyst: Glycerol-3-phosphate acyltransferase (Gpam), glycerol-3-phosphate acyltransferase
3. LysoPA(15:0/0:0) + Nervonoyl-CoA => Coenzyme A + PA(15:0/24:1(15Z)); catalyst: 1-Acyl-sn-glycerol-3-phosphate acyltransferase (Agpat2)
4. PA(15:0/24:1(15Z)) + Water => DG(15:0/24:1(15Z)/0:0) + Phosphate; catalyst: Phosphatidate phosphatase (Lpin1)
5. DG(15:0/24:1(15Z)/0:0) + Stearoyl-CoA => TG(15:0/24:1(15Z)/18:0) + Coenzyme A; catalyst: Diacylglycerol O-acyltransferase

Proteins:
Glycerol-3-phosphate dehydrogenase [NAD(+)], cytoplasmic (Gpd1, P13707)

Metabolites:
Coenzyme A; DG(15:0/24:1(15Z)/0:0); Dihydroxyacetone phosphate; Glycerol 3-phosphate; Hydrogen Ion; LysoPA(15:0/0:0); NAD; NADH; Nervonoyl-CoA; PA(15:0/24:1(15Z)); Pentadecanoyl-CoA; Phosphate; Stearoyl-CoA; TG(15:0/24:1(15Z)/18:0); Water

Description:
A triglyceride (TG, triacylglycerol, TAG, or triacylglyceride) is an ester derived from glycerol and three fatty acids. Triglycerides are the main constituents of body fat in humans and other animals, as well as vegetable fat. They are also present in the blood to enable the bidirectional transference of adipose fat and blood glucose from the liver, and are a major component of human skin oils. (Wikipedia) De novo biosynthesis of triglycerides is also known as the phosphatidic acid pathway, and it is mainly associated with the liver and adipose tissue. All membrane-localized enzymes are coloured dark green in the image. First, dihydroxyacetone phosphate (or glycerone phosphate) from glycolysis is used by the cytosolic enzyme glycerol-3-phosphate dehydrogenase [NAD(+)] to synthesize sn-glycerol 3-phosphate. Second, the mitochondrial outer membrane enzyme glycerol-3-phosphate acyltransferase esterifies an acyl-group to the sn-1 position of sn-glycerol 3-phosphate to form 1-acyl-sn-glycerol 3-phosphate (lysophosphatidic acid or LPA). The next three steps are localized to the endoplasmic reticulum membrane. The enzyme 1-acyl-sn-glycerol-3-phosphate acyltransferase converts LPA into phosphatidic acid (1,2-diacyl-sn-glycerol 3-phosphate) by esterifying an acyl-group to the sn-2 position of the glycerol backbone. Next, magnesium-dependent phosphatidate phosphatase catalyzes the conversion of phosphatidic acid into diacylglycerol. Last, the enzyme diacylglycerol O-acyltransferase synthesizes triacylglycerol from diacylglycerol and a fatty acyl-CoA.

Pathway: De Novo Triacylglycerol Biosynthesis TG(15:0/24:1(15Z)/18:0) (PW134084)